Cell wall biosynthesis in Phocaeicola massiliensis
Subsystem of Bacteroides_massiliensis_B846dnLKV334 (opencobra/cobratoolbox), a genome-scale metabolic model of Phocaeicola massiliensis. It holds 41 reactions and 15 genes.

1. R07384 (CDPEAS)
   2 H+ + CMP + Plasmenylethanolamine <-> CDP-ethanolamine(1-) + 1-Alkenyl-2-acylglycerol  (cytosol)
   Genes: g.29559.CDS.2426

2. Ethanolamine ammonia-lyase (ETHAAL), EC 4.3.1.7
   Ethanolamine -> Ammonium + acetaldehyde  (cytosol)
   Genes: g.29559.CDS.3928

3. glucosamine-1-phosphate N-acetyltransferase (G1PACT), EC 2.3.1.157, 2.3.1.4
   Acetyl-CoA + D-Glucosamine 1-phosphate -> H+ + CoA + N-Acetyl-D-glucosamine 1-phosphate  (cytosol)

4. glutamine synthetase (uaaAgld) (GLNSP1), EC 6.3.1.2
   Ammonium + ATP + Undecaprenyl-diphospho-N-acetylmuramoyl-(N-acetylglucosamine)-L-alanyl-D-glutamyl-L-lysyl-D-alanyl-D-alanine -> H+ + ADP + phosphate + Undecaprenyl-diphospho-N-acetylmuramoyl-(N-acetylglucosamine)-L-alanyl-D-glutaminyl-L-lysyl-D-alanyl-D-alanine  (cytosol)
   Genes: g.29559.CDS.1995

5. phosphoglucosamine mutase (PGAMT), EC 5.4.2.10
   D-Glucosamine 1-phosphate <-> D-Glucosamine 6-phosphate  (cytosol)
   Genes: 1121098.3.peg.2143

6. Polyglycerol-phosphate alpha-glucosyltransferase (PGPGT)
   45 UDPglucose + Prenol-45n teichoic acid <-> 45 H+ + 45 UDP + Prenol-45n teichoic acid-glucose substituted  (cytosol)
   Genes: g.29559.CDS.169

7. Stearoyl-glycerol-3-phosphate O-acyltransferase (SGAT)
   Stearoyl-CoA (n-C18:0CoA) + Glycerol 3-phosphate -> CoA + 1-octadecanoyl-sn-glycerol 3-phosphate  (cytosol)
   Genes: unknown gene

8. Myristoyl-lipoteichoic acid synthesis n=24 linked glucose substituted (TECA2S140)
   24 UDPglucose + Myristoyllipoteichoic acid (n=24), linked, unsubstituted <-> 24 H+ + 24 UDP + Myristoyllipoteichoic acid (n=24), linked, glucose substituted  (cytosol)
   Genes: g.29559.CDS.169

9. Palmitoyl-lipoteichoic acid synthesis n=24 linked glucose substituted (TECA2S160)
   24 UDPglucose + Palmitoyllipoteichoic acid (n=24), linked, unsubstituted <-> 24 H+ + 24 UDP + Palmitoyllipoteichoic acid (n=24), linked, glucose substituted  (cytosol)
   Genes: g.29559.CDS.169

10. Stearoyl-lipoteichoic acsd synthesis n=24 linked glucose substituted (TECA2S180)
   24 UDPglucose + Stearoyllipoteichoic acid (n=24), linked, unsubstituted <-> 24 H+ + 24 UDP + Stearoyllipoteichoic acid (n=24), linked, glucose substituted  (cytosol)
   Genes: g.29559.CDS.169

11. Anteisopentadecanoyl-lipoteichoic acid synthesis n=24 linked glucose substituted (TECA2SAI15)
   24 UDPglucose + Anteisopentadecanoyllipoteichoic acid (n=24), linked, unsubstituted <-> 24 H+ + 24 UDP + Anteisopentadecanoyllipoteichoic acid (n=24), linked, glucose substituted  (cytosol)
   Genes: g.29559.CDS.169

12. Anteisoheptadecanoyl-lipoteichoic acid synthesis n=24 linked glucose substituted (TECA2SAI17)
   24 UDPglucose + Anteisoheptadecanoyllipoteichoic acid (n=24), linked, unsubstituted <-> 24 H+ + 24 UDP + Anteisoheptadecanoyllipoteichoic acid (n=24), linked, glucose substituted  (cytosol)
   Genes: g.29559.CDS.169

13. Isotetradecanoyl-lipoteichoic acid synthesis n=24 linked glucose substituted (TECA2SI14)
   24 UDPglucose + Isotetradecanoyllipoteichoic acid (n=24), linked, unsubstituted <-> 24 H+ + 24 UDP + Isotetradecanoyllipoteichoic acid (n=24), linked, glucose substituted  (cytosol)
   Genes: g.29559.CDS.169

14. Isopentadecanoyl-lipoteichoic acid synthesis n=24 linked glucose substituted (TECA2SI15)
   24 UDPglucose + Isopentadecanoyllipoteichoic acid (n=24), linked, unsubstituted <-> 24 H+ + 24 UDP + Isopentadecanoyllipoteichoic acid (n=24), linked, glucose substituted  (cytosol)
   Genes: g.29559.CDS.169

15. Isohexadecanoyl-lipoteichoic acid synthesis n=24 linked glucose substituted (TECA2SI16)
   24 UDPglucose + Isohexadecanoyllipoteichoic acid (n=24), linked, unsubstituted <-> 24 H+ + 24 UDP + Isohexadecanoyllipoteichoic acid (n=24), linked, glucose substituted  (cytosol)
   Genes: g.29559.CDS.169

16. Isoheptadecanoyl-lipoteichoic acid synthesis n=24 linked glucose substituted (TECA2SI17)
   24 UDPglucose + Isoheptadecanoyllipoteichoic acid (n=24), linked, unsubstituted <-> 24 H+ + 24 UDP + Isoheptadecanoyllipoteichoic acid (n=24), linked, glucose substituted  (cytosol)
   Genes: g.29559.CDS.169

17. myristoyl-lipoteichoic acid synthesis (n=24), linked, N-acetylglucosamine substituted (TECA5S140)
   24 UDP-N-acetyl-alpha-D-glucosamine(2-) + Myristoyllipoteichoic acid (n=24), linked, unsubstituted <-> 24 H+ + 24 UDP + Myristoyllipoteichoic acid (n=24), linked, N-acetyl-D-glucosamine  (cytosol)
   Genes: g.29559.CDS.962

18. palmitoyl-lipoteichoic acid synthesis (n=24), linked, N-acetylglucosamine substituted (TECA5S160)
   24 UDP-N-acetyl-alpha-D-glucosamine(2-) + Palmitoyllipoteichoic acid (n=24), linked, unsubstituted <-> 24 H+ + 24 UDP + Palmitoyllipoteichoic acid (n=24), linked, N-acetyl-D-glucosamine  (cytosol)
   Genes: g.29559.CDS.962

19. stearoyl-lipoteichoic acid synthesis (n=24), linked, N-acetylglucosamine substituted (TECA5S180)
   24 UDP-N-acetyl-alpha-D-glucosamine(2-) + Stearoyllipoteichoic acid (n=24), linked, unsubstituted <-> 24 H+ + 24 UDP + Stearoyllipoteichoic acid (n=24), linked, N-acetyl-D-glucosamine  (cytosol)
   Genes: g.29559.CDS.962

20. anteisopentadecanoyl-lipoteichoic acid synthesis (n=24), linked, N-acetylglucosamine substituted (TECA5SAI15)
   24 UDP-N-acetyl-alpha-D-glucosamine(2-) + Anteisopentadecanoyllipoteichoic acid (n=24), linked, unsubstituted <-> 24 H+ + 24 UDP + Anteisopentadecanoyllipoteichoic acid (n=24), linked, N-acetyl-D-glucosamine  (cytosol)
   Genes: g.29559.CDS.962

21. anteisoheptadecanoyl-lipoteichoic acid synthesis (n=24), linked, N-acetylglucosamine substituted (TECA5SAI17)
   24 UDP-N-acetyl-alpha-D-glucosamine(2-) + Anteisoheptadecanoyllipoteichoic acid (n=24), linked, unsubstituted <-> 24 H+ + 24 UDP + Anteisoheptadecanoyllipoteichoic acid (n=24), linked, N-acetyl-D-glucosamine  (cytosol)
   Genes: g.29559.CDS.962

22. isotetradecanoyl-lipoteichoic acid synthesis (n=24), linked, N-acetylglucosamine substituted (TECA5SI14)
   24 UDP-N-acetyl-alpha-D-glucosamine(2-) + Isotetradecanoyllipoteichoic acid (n=24), linked, unsubstituted <-> 24 H+ + 24 UDP + Isotetradecanoyllipoteichoic acid (n=24), linked, N-acetyl-D-glucosamine  (cytosol)
   Genes: g.29559.CDS.962

23. isopentadecanoyl-lipoteichoic acid synthesis (n=24), linked, N-acetylglucosamine substituted (TECA5SI15)
   24 UDP-N-acetyl-alpha-D-glucosamine(2-) + Isopentadecanoyllipoteichoic acid (n=24), linked, unsubstituted <-> 24 H+ + 24 UDP + Isopentadecanoyllipoteichoic acid (n=24), linked, N-acetyl-D-glucosamine  (cytosol)
   Genes: g.29559.CDS.962

24. isohexadecanoyl-lipoteichoic acid synthesis (n=24), linked, N-acetylglucosamine substituted (TECA5SI16)
   24 UDP-N-acetyl-alpha-D-glucosamine(2-) + Isohexadecanoyllipoteichoic acid (n=24), linked, unsubstituted <-> 24 H+ + 24 UDP + Isohexadecanoyllipoteichoic acid (n=24), linked, N-acetyl-D-glucosamine  (cytosol)
   Genes: g.29559.CDS.962

25. isoheptadecanoyl-lipoteichoic acid synthesis (n=24), linked, N-acetylglucosamine substituted (TECA5SI17)
   24 UDP-N-acetyl-alpha-D-glucosamine(2-) + Isoheptadecanoyllipoteichoic acid (n=24), linked, unsubstituted <-> 24 H+ + 24 UDP + Isoheptadecanoyllipoteichoic acid (n=24), linked, N-acetyl-D-glucosamine  (cytosol)
   Genes: g.29559.CDS.962

26. UDP-N-acetylenolpyruvoylglucosamine reductase (UAPGR), EC 1.3.1.98
   H+ + NADPH + UDP-N-acetyl-3-O-(1-carboxyvinyl)-D-glucosamine -> NADP+ + UDP-N-acetylmuramate  (cytosol)
   Genes: g.29559.CDS.866

27. UDP-N-acetylmuramoyl-L-alanine synthetase (UAMAS), EC 6.3.2.8
   ATP + L-alanine + UDP-N-acetylmuramate -> H+ + ADP + phosphate + UDP-N-acetylmuramoyl-L-alanine  (cytosol)
   Genes: g.29559.CDS.2950

28. UDP-N-acetylmuramoyl-L-alanyl-D-glutamate synthetase (UAMAGS), EC 6.3.2.9
   ATP + D-Glutamate + UDP-N-acetylmuramoyl-L-alanine -> H+ + ADP + phosphate + UDP-N-acetylmuramoyl-L-alanyl-D-glutamate  (cytosol)
   Genes: g.29559.CDS.2722

29. UDP-N-acetylmuramoyl-L-alanyl-D-glutamyl-meso-2,6-diaminopimelate synthetase (UAAGDS), EC 6.3.2.13
   meso-2,6-Diaminoheptanedioate + ATP + UDP-N-acetylmuramoyl-L-alanyl-D-glutamate -> H+ + ADP + phosphate + UDP-N-acetylmuramoyl-L-alanyl-D-gamma-glutamyl-meso-2,6-diaminopimelate  (cytosol)
   Genes: g.29559.CDS.2030

30. UDP-N-acetylmuramoyl-L-alanyl-D-glutamyl-meso-2,6-diaminopimeloyl-D-alanyl-D-alanine synthetase (UGMDDS), EC 6.3.2.10
   ATP + D-Alanyl-D-alanine + UDP-N-acetylmuramoyl-L-alanyl-D-gamma-glutamyl-meso-2,6-diaminopimelate -> H+ + ADP + phosphate + UDP-N-acetylmuramoyl-L-alanyl-D-glutamyl-meso-2,6-diaminopimeloyl-D-alanyl-D-alanine  (cytosol)
   Genes: g.29559.CDS.2417 or g.29559.CDS.3018

31. phospho-N-acetylmuramoyl-pentapeptide-transferase (meso-2,6-diaminopimelate) (PAPPT3), EC 2.7.8.13
   Undecaprenyl phosphate + UDP-N-acetylmuramoyl-L-alanyl-D-glutamyl-meso-2,6-diaminopimeloyl-D-alanyl-D-alanine -> UMP + Undecaprenyl-diphospho-N-acetylmuramoyl-L-alanyl-D-glutamyl-meso-2,6-diaminopimeloyl-D-alanyl-D-alanine  (cytosol)
   Genes: g.29559.CDS.2426

32. UDP-N-acetylglucosamine-N-acetylmuramyl-(pentapeptide)pyrophosphoryl-undecaprenol N-acetylglucosamine transferase (UAGPT3), EC 2.4.1.227
   UDP-N-acetyl-alpha-D-glucosamine(2-) + Undecaprenyl-diphospho-N-acetylmuramoyl-L-alanyl-D-glutamyl-meso-2,6-diaminopimeloyl-D-alanyl-D-alanine -> H+ + UDP + Undecaprenyl-diphospho-N-acetylmuramoyl-(N-acetylglucosamine)-L-ala-D-glu-meso-2,6-diaminopimeloyl-D-ala-D-ala  (cytosol)
   Genes: g.29559.CDS.2551

33. glutamine synthetase (uaagmda) (GLNSP3), EC 6.3.1.2
   Ammonium + ATP + Undecaprenyl-diphospho-N-acetylmuramoyl-(N-acetylglucosamine)-L-ala-D-glu-meso-2,6-diaminopimeloyl-D-ala-D-ala -> H+ + ADP + phosphate + Undecaprenyl-diphospho-N-acetylmuramoyl-(N-acetylglucosamine)-L-alanyl-D-glutaminyl-meso-2,6-diaminopimeloyl-D-alanyl-D-alanine  (cytosol)
   Genes: g.29559.CDS.1995

34. Peptidoglycan subunit synthesis (PEPGLY)
   H+ + Undecaprenyl-diphospho-N-acetylmuramoyl-(N-acetylglucosamine)-L-ala-D-glu-meso-2,6-diaminopimeloyl-D-ala-D-ala + Peptidoglycan polymer (n-1 subunits) -> CO2 + Undecaprenyl diphosphate + Peptidoglycan polymer (n subunits)  (cytosol)
   Genes: unknown gene

35. undecaprenyl-diphosphatase (UDCPDP)
   H2O + Undecaprenyl diphosphate -> H+ + phosphate + Undecaprenyl phosphate  (cytosol)
   Genes: g.29559.CDS.3656

36. UDP-N-acetylglucosamine:undecaprenylphosphate N-acetylglucosamine -1-phosphate transferase (ACGAMT)
   UDP-N-acetyl-alpha-D-glucosamine(2-) + Undecaprenyl phosphate -> UMP + Undecaprenyl diphospho N-acetyl-glucosamine  (cytosol)
   Genes: g.29559.CDS.962

37. phospho-N-acetylmuramoyl-pentapeptide-transferase (gamma-glutamate) (PAPPT2), EC 2.7.8.13
   Undecaprenyl phosphate + UDP-N-acetylmuramoyl-L-alanyl-gamma-D-glutamyl-L-lysyl-D-alanyl-D-alanine -> UMP + Undecaprenyl-diphospho-N-acetylmuramoyl-L-alanyl-gamma-D-glutamyl-L-lysyl-D-alanyl-D-alanine  (cytosol)
   Genes: g.29559.CDS.2426

38. UDP-N-acetylglucosamine-N-acetylmuramyl-(pentapeptide)pyrophosphoryl-undecaprenol N-acetylglucosamine transferase (UAGPT2), EC 2.4.1.227
   UDP-N-acetyl-alpha-D-glucosamine(2-) + Undecaprenyl-diphospho-N-acetylmuramoyl-L-alanyl-gamma-D-glutamyl-L-lysyl-D-alanyl-D-alanine -> H+ + UDP + Undecaprenyl-diphospho-N-acetylmuramoyl-(N-acetylglucosamine)-L-alanyl-gamma-D-glutamyl-L-lysyl-D-alanyl-D-alanine  (cytosol)
   Genes: g.29559.CDS.2551

39. glutamine synthetase (uaaGgla) (GLNSP2), EC 6.3.1.2, 6.3.5.-
   Ammonium + ATP + Undecaprenyl-diphospho-N-acetylmuramoyl-(N-acetylglucosamine)-L-alanyl-gamma-D-glutamyl-L-lysyl-D-alanyl-D-alanine -> H+ + ADP + phosphate + Undecaprenyl-diphospho-N-acetylmuramoyl-(N-acetylglucosamine)-L-alanyl-D-isoglutaminyl-L-lysyl-D-alanyl-D-alanine  (cytosol)
   Genes: g.29559.CDS.1995

40. Undecaprenyl diphosphate synthase (UDCPDPS), EC 2.5.1, 2.5.1.31, 2.5.1.
   8 Isopentenyl diphosphate + Farnesyl diphosphate -> 8 Diphosphate + Undecaprenyl diphosphate  (cytosol)
   Genes: unknown gene

41. URFGTT, EC 2.1.1.163, 2.1.1.201
   S-Adenosyl-L-methionine + 2-Octaprenyl-6-methoxy-1,4-benzoquinone -> H+ + S-Adenosyl-L-homocysteine + 2-Octaprenyl-3-methyl-6-methoxy-1,4-benzoquinone  (cytosol)
   Genes: g.29559.CDS.218

Genes: g.29559.CDS.962, g.29559.CDS.2426, g.29559.CDS.3928, g.29559.CDS.1995, 1121098.3.peg.2143, g.29559.CDS.169, g.29559.CDS.2030, g.29559.CDS.2551, g.29559.CDS.2722, g.29559.CDS.2950, g.29559.CDS.866, g.29559.CDS.3656, g.29559.CDS.2417, g.29559.CDS.3018, g.29559.CDS.218